Vitamin B2 metabolism in Escherichia coli E24377A
Subsystem of AGORA2 Escherichia coli E24377A, a genome-scale metabolic model of Escherichia coli E24377A, version 2.01. It holds 14 reactions and 18 genes.

1. 3,4-Dihydroxy-2-butanone-4-phosphate synthase, EC 4.1.99.12
   D-ribulose 5-phosphate(2-) -> 3,4-dihydroxy-2-butanone 4-phosphate + Formate + H+  (cytosol)
   Genes: 331111.12.3778_6.peg
   MetaNetX MNXR26412

2. riboflavin synthase, EC 2.5.1.9
   4-(1-D-Ribitylamino)-5-aminouracil + 3,4-dihydroxy-2-butanone 4-phosphate -> 6,7-Dimethyl-8-(1-D-ribityl)lumazine + 2 H2O + phosphate  (cytosol)
   Genes: 331111.12.754_8.peg
   MetaNetX MNXR82301

3. riboflavin synthase, EC 2.5.1.9
   2 6,7-Dimethyl-8-(1-D-ribityl)lumazine -> 4-(1-D-Ribitylamino)-5-aminouracil + Riboflavin  (cytosol)
   Genes: 331111.12.2159_10.peg
   MetaNetX MNXR84099

4. Riboflavin Kinase, EC 2.7.1.26
   ATP + Riboflavin -> ADP + FMN + H+  (cytosol)
   Genes: 331111.12.353_19_17.peg
   KEGG R00549; MetaNetX MNXR103429

5. FMN Adenylyltransferase, EC 2.7.7.2
   ATP + FMN + H+ -> FAD + Diphosphate  (cytosol)
   Genes: 331111.12.353_19_17.peg
   Rhea 17240; KEGG R00161; MetaNetX MNXR95501

6. FMN reductase, EC 1.5.1.29
   FMN + H+ + NADH -> Reduced FMN + NAD+  (cytosol)
   Genes: ECE24377A_RS06750 or WP_001028095.1
   MetaNetX MNXR69003

7. diaminohydroxyphosphoribosylaminopryrimidine deaminase (25drapp), EC 3.5.4.26
   2,5-Diamino-6-(ribosylamino)-4-(3H)-pyrimidinone 5-phosphate + H2O + H+ -> 5-Amino-6-(5-phosphoribosylamino)uracil + Ammonium  (cytosol)
   Genes: 331111.12.753_2_5.peg

8. 5-amino-6-(5-phosphoribosylamino)uracil reductase, EC 1.1.1.193
   5-Amino-6-(5-phosphoribosylamino)uracil + H+ + NADPH -> 5-Amino-6-(5-phosphoribitylamino)uracil + NADP+  (cytosol)
   Genes: 331111.12.753_2_5.peg
   MetaNetX MNXR745

9. pyrimidine phosphatase, EC 3.1.3.-
   5-Amino-6-(5-phosphoribitylamino)uracil + H2O -> 4-(1-D-Ribitylamino)-5-aminouracil + phosphate  (cytosol)
   MetaNetX MNXR4352

10. Ferroxidase, EC 1.16.3.1
   4 Fe2+ + 4 H+ + O2 -> 4 Fe3+ + 2 H2O  (cytosol)
   Genes: ECE24377A_RS05920
   MetaNetX MNXR2250

11. GTP cyclohydrolase II, EC 3.5.4.25
   GTP + 3 H2O -> 2,5-Diamino-6-hydroxy-4-(5-phosphoribosylamino)-pyrimidine + Formate + 2 H+ + Diphosphate  (cytosol)
   Genes: 331111.12.1766.peg
   MetaNetX MNXR2835

12. diaminohydroxyphosphoribosylaminopyrimidine deaminase, EC 3.5.4.26
   2,5-Diamino-6-hydroxy-4-(5-phosphoribosylamino)-pyrimidine + H2O + H+ -> 5-Amino-6-(5-phosphoribosylamino)uracil + Ammonium  (cytosol)
   Genes: (ECE24377A_RS03750 and ECE24377A_RS03750) or (WP_001295158.1 or ECE24377A_RS17710)
   MetaNetX MNXR82287

13. GTP diphosphokinase, EC 2.7.6.5
   ATP + GTP -> AMP + Guanosine 3-diphosphate 5-triphosphate + H+  (cytosol)
   Genes: ECE24377A_RS17080 or ECE24377A_RS22255 or WP_000226815.1
   MetaNetX MNXR69192

14. 5-Nucleotidase (dTMP), EC 3.1.3.35, 3.1.3.5, 3.1.3.89
   H2O + NMN -> phosphate + N-Ribosylnicotinamide  (cytosol)
   Genes: (ECE24377A_RS04100 or ECE24377A_RS28350) or ECE24377A_RS24490
   MetaNetX MNXR15016